One subsystem of MegaModel for ASV00899;seqs=17749;samples=236 from 1 members (ModelSEED/MicrobiomeNotebooks), a genome-scale metabolic model of an organism or community that the file does not name: 4 reactions and 3 genes.
The model file names no subsystems; reactions are grouped by the subsystem or pathway that their identifiers have in BiGG, VMH, KEGG or MetaCyc, so a group may be only a fragment of its pathway.

- L-cysteinylglycine + Water → L-cysteine + Glycine in the cytosol. Alanyl Aminopeptidase (Cys-Gly) (EC 3.4.11.1, 3.4.11.2, 3.4.11.23, 3.4.13.-, 3.4.13.18), encoded by g.209880.CDS.1270. Rhea 28786; KEGG R00899; MetaNetX MNXR95828.
- Water + adenosine 3,5-bismonophosphate(4-) → AMP + hydrogenphosphate in the cytosol. 3, 5-Bisphosphate Nucleotidase (EC 3.1.3.7, 3.1.3.97), no gene assigned. Rhea 10043; KEGG R00188; MetaNetX MNXR96321.
- O-Acetyl-L-serine + Hydrogen sulfide → Acetate + L-cysteine + proton in the cytosol. cysteine synthase (EC 2.5.1.47), encoded by g.209880.CDS.306. MetaNetX MNXR30965.
- hydrogen cyanide + 3-mercaptopyruvate → thiocyanate + proton + Pyruvate in the cytosol. 3-Mercaptopyruvate Sulfurtransferase (EC 2.8.1.2), encoded by g.209880.CDS.709. KEGG R03106; MetaNetX MNXR101422.

Genes: g.209880.CDS.1270, g.209880.CDS.306, g.209880.CDS.709

Subsystem: Cysteine Metabolism